Pathway: Biosynthesis of nucleotide sugars - Frigoribacterium sp. NBH87
KEGG pathway frn01250
Organism: Frigoribacterium sp. NBH87 (Prokaryotes > Bacteria > Actinomycetota > Frigoribacterium)
Projected from a reference pathway through KEGG orthologs, so not all of it need apply to this organism.
Class: Pathway map

UDP-MurNAc biosynthesis, Fru-6P => UDP-MurNAc (module M00995, complete in this genome)
Step 1: D-Fructose 6-phosphate => D-Glucosamine 6-phosphate. L-Glutamine + D-Fructose 6-phosphate <=> L-Glutamate + D-Glucosamine 6-phosphate (R00768, EC 2.6.1.16). Catalysed by glutamine---fructose-6-phosphate transaminase (isomerizing): glmS (F1C15_07305).
Step 2: D-Glucosamine 6-phosphate => alpha-D-Glucosamine 1-phosphate. alpha-D-Glucosamine 1-phosphate <=> D-Glucosamine 6-phosphate (R02060, EC 5.4.2.10). Catalysed by phosphoglucosamine mutase: F1C15_07320.
Step 3: alpha-D-Glucosamine 1-phosphate => N-Acetyl-alpha-D-glucosamine 1-phosphate. Acetyl-CoA + alpha-D-Glucosamine 1-phosphate <=> CoA + N-Acetyl-alpha-D-glucosamine 1-phosphate (R05332, EC 2.3.1.157). Catalysed by bifunctional UDP-N-acetylglucosamine pyrophosphorylase / glucosamine-1-phosphate N-acetyltransferase: glmU (F1C15_05380).
Step 4: N-Acetyl-alpha-D-glucosamine 1-phosphate => UDP-N-acetyl-alpha-D-glucosamine. UTP + N-Acetyl-alpha-D-glucosamine 1-phosphate <=> Diphosphate + UDP-N-acetyl-alpha-D-glucosamine (R00416, EC 2.7.7.23). Catalysed by bifunctional UDP-N-acetylglucosamine pyrophosphorylase / glucosamine-1-phosphate N-acetyltransferase: glmU.
Step 5: UDP-N-acetyl-alpha-D-glucosamine => UDP-N-acetyl-3-(1-carboxyvinyl)-D-glucosamine. Phosphoenolpyruvate + UDP-N-acetyl-alpha-D-glucosamine <=> UDP-N-acetyl-3-(1-carboxyvinyl)-D-glucosamine + Orthophosphate (R00660, EC 2.5.1.7). Catalysed by UDP-N-acetylglucosamine 1-carboxyvinyltransferase: murA (F1C15_14545).
Step 6: UDP-N-acetyl-3-(1-carboxyvinyl)-D-glucosamine => UDP-N-acetylmuramate. UDP-N-acetylmuramate + NAD+ <=> UDP-N-acetyl-3-(1-carboxyvinyl)-D-glucosamine + NADH + H+ (R03191, EC 1.3.1.98). Catalysed by UDP-N-acetylmuramate dehydrogenase: F1C15_13435. Alternatively: UDP-N-acetylmuramate + NADP+ <=> UDP-N-acetyl-3-(1-carboxyvinyl)-D-glucosamine + NADPH + H+ (R03192, EC 1.3.1.98). Catalysed by UDP-N-acetylmuramate dehydrogenase: F1C15_13435.

UDP-Glc biosynthesis, Glc => UDP-Glc (module M00549, complete in this genome)
Step 1: alpha-D-Glucose => alpha-D-Glucose 6-phosphate. ATP + alpha-D-Glucose <=> ADP + alpha-D-Glucose 6-phosphate (R01786, EC 2.7.1.2). Catalysed by glucokinase: F1C15_06450; glucokinase: F1C15_02565. Alternatively: Polyphosphate + alpha-D-Glucose <=> Polyphosphate + alpha-D-Glucose 6-phosphate (R02189, EC 2.7.1.63). Catalysed by polyphosphate glucokinase: F1C15_01235.
Step 2: alpha-D-Glucose 6-phosphate => D-Glucose 1-phosphate. D-Glucose 1-phosphate <=> alpha-D-Glucose 6-phosphate (R00959, EC 5.4.2.2). Catalysed by phosphoglucomutase: F1C15_11285.
Step 3: D-Glucose 1-phosphate => UDP-glucose. UTP + D-Glucose 1-phosphate <=> Diphosphate + UDP-glucose (R00289, EC 2.7.7.9). Catalysed by UTP--glucose-1-phosphate uridylyltransferase: galU (F1C15_05755).

GDP-Man biosynthesis, Fru-6P => GDP-Man (module M01000, complete in this genome)
Step 1: D-Fructose 6-phosphate <=> D-Mannose 6-phosphate. D-Mannose 6-phosphate <=> D-Fructose 6-phosphate (R00772, EC 5.3.1.8). Catalysed by mannose-6-phosphate isomerase: manA (F1C15_14230).
Step 2: D-Mannose 6-phosphate <=> D-Mannose 1-phosphate (R01818, EC 5.4.2.8). Catalysed by phosphomannomutase: F1C15_14005, F1C15_14265.
Step 3: D-Mannose 1-phosphate => GDP-mannose. GTP + D-Mannose 1-phosphate <=> Diphosphate + GDP-mannose (R00885, EC 2.7.7.13). Catalysed by mannose-1-phosphate guanylyltransferase: F1C15_13955.

UDP-Gal biosynthesis, Gal => UDP-Gal (module M00554, complete in this genome)
Step 1: alpha-D-Galactose => alpha-D-Galactose 1-phosphate. ATP + alpha-D-Galactose <=> ADP + alpha-D-Galactose 1-phosphate (R01092, EC 2.7.1.6). Catalysed by galactokinase: galK (F1C15_06680).
Step 2: alpha-D-Galactose 1-phosphate => UDP-alpha-D-galactose. UDP-glucose + alpha-D-Galactose 1-phosphate <=> D-Glucose 1-phosphate + UDP-alpha-D-galactose (R00955, EC 2.7.7.12). Catalysed by UDPglucose--hexose-1-phosphate uridylyltransferase: galT (F1C15_06675).

dTDP-L-Rha biosynthesis, Glc-1P => dTDP-L-Rha (module M00793, partly present)
Step 1: D-Glucose 1-phosphate => dTDP-glucose. dTTP + D-Glucose 1-phosphate <=> Diphosphate + dTDP-glucose (R02328, EC 2.7.7.24). Catalysed by glucose-1-phosphate thymidylyltransferase: rfbA (F1C15_14110).
Step 2: dTDP-glucose => dTDP-4-oxo-6-deoxy-D-glucose. dTDP-glucose <=> dTDP-4-oxo-6-deoxy-D-glucose + H2O (R06513, EC 4.2.1.46). Catalysed by dTDP-glucose 4,6-dehydratase: rfbB (F1C15_14100).
Step 3: dTDP-4-oxo-6-deoxy-D-glucose => dTDP-4-dehydro-beta-L-rhamnose. Reaction R06514. No gene is listed for this step.
Step 4: dTDP-4-dehydro-beta-L-rhamnose => dTDP-L-rhamnose. dTDP-L-rhamnose + NADP+ <=> dTDP-4-dehydro-beta-L-rhamnose + NADPH + H+ (R02777, EC 1.1.1.133). Catalysed by dTDP-4-dehydrorhamnose reductase: rfbD (F1C15_14095).

Further reactions
D-glycero-beta-D-manno-Heptose 7-phosphate => D-glycero-beta-D-manno-Heptose 1,7-bisphosphate. ATP + D-glycero-beta-D-manno-Heptose 7-phosphate <=> ADP + D-glycero-beta-D-manno-Heptose 1,7-bisphosphate (R05646, EC 2.7.1.167). Catalysed by D-beta-D-heptose 7-phosphate kinase / D-beta-D-heptose 1-phosphate adenosyltransferase: rfaE2 (F1C15_09575).
D-glycero-beta-D-manno-Heptose 1-phosphate => ADP-D-glycero-beta-D-manno-heptose. ATP + D-glycero-beta-D-manno-Heptose 1-phosphate <=> Diphosphate + ADP-D-glycero-beta-D-manno-heptose (R05644, EC 2.7.7.70). Catalysed by D-beta-D-heptose 7-phosphate kinase / D-beta-D-heptose 1-phosphate adenosyltransferase: rfaE2.
GDP-mannose => GDP-4-dehydro-6-deoxy-D-mannose. GDP-mannose <=> GDP-4-dehydro-6-deoxy-D-mannose + H2O (R00888, EC 4.2.1.47). Catalysed by GDPmannose 4,6-dehydratase: F1C15_14135, F1C15_14140.
UDP-glucose => UDP-glucuronate. UDP-glucose + H2O + 2 NAD+ <=> UDP-glucuronate + 2 NADH + 2 H+ (R00286, EC 1.1.1.22). Catalysed by UDPglucose 6-dehydrogenase: F1C15_01270, F1C15_05150, F1C15_14065.
UDP-glucose <=> UDP-alpha-D-galactose (R00291, EC 5.1.3.2). Catalysed by UDP-glucose 4-epimerase: F1C15_08370, F1C15_11440, F1C15_14175, galE (F1C15_14235).
D-Glucose 1-phosphate => ADP-glucose. ATP + D-Glucose 1-phosphate <=> Diphosphate + ADP-glucose (R00948, EC 2.7.7.27). Catalysed by glucose-1-phosphate adenylyltransferase: F1C15_02050.
dTDP-6-deoxy-beta-L-talose <=> dTDP-L-rhamnose (R10279, EC 5.1.3.25). Catalysed by dTDP-L-rhamnose 4-epimerase: F1C15_05430.
alpha-D-Glucose 6-phosphate <=> D-Fructose 6-phosphate (R13199, EC 5.3.1.9). Catalysed by glucose-6-phosphate isomerase: F1C15_01960, F1C15_12280.
D-Fructose => D-Fructose 6-phosphate. ATP + D-Fructose <=> ADP + D-Fructose 6-phosphate (R00760, EC 2.7.1.4). Catalysed by fructokinase: F1C15_06445.

Modules complete in this genome
UDP-Glc biosynthesis, Glc => UDP-Glc (M00549)
UDP-Gal biosynthesis, Gal => UDP-Gal (M00554)
UDP-GlcNAc biosynthesis, prokaryotes, Fru-6P => UDP-GlcNAc (M00909)
UDP-MurNAc biosynthesis, Fru-6P => UDP-MurNAc (M00995)
GDP-Man biosynthesis, Fru-6P => GDP-Man (M01000)
